Coenzyme A Biosynthesis in Bacillus anthracis str. 'Ames Ancestor'
Subsystem of Bacillus_anthracis_str._'Ames_Ancestor'_SEED_model (yw595/SEED), a genome-scale metabolic model of Bacillus anthracis str. 'Ames Ancestor'. It holds 10 reactions and 13 genes.

reaction | equation | compartment | EC | gene rule | PMID
5,10-Methylenetetrahydrofolate:3-methyl-2-oxobutanoate | H2O + 3-Methyl-2-oxobutanoate + 5-10-Methylenetetrahydrofolate ⇌ Tetrahydrofolate + 2-Dehydropantoate | cytosol | 2.1.2.11 | peg.1747 | -
(R)-Pantoate:NADP+ 2-oxidoreductase | NADP + Pantoate ⇌ NADPH + H+ + 2-Dehydropantoate | cytosol | 1.1.1.169 | (peg.1611) or (peg.2004) or (peg.2033) or (peg.4033) | -
L-Aspartate 1-carboxy-lyase | L-Aspartate + H+ → CO2 + beta-Alanine | cytosol | 4.1.1.15 | peg.1749 | -
(R)-Pantoate:beta-alanine ligase (AMP-forming) | ATP + beta-Alanine + Pantoate → PPi + AMP + PAN | cytosol | 6.3.2.1 | peg.1748 | -
ATP:pantothenate 4'-phosphotransferase | ATP + PAN ⇌ ADP + 4-phosphopantothenate | cytosol | 2.7.1.33 | (peg.2974) or (peg.370) | -
phosphopantothenate-cysteine ligase | CTP + L-Cysteine + 4-phosphopantothenate → PPi + CMP + (R)-4'-Phosphopantothenoyl-L-cysteine | cytosol | 6.3.2.5 | (peg.2999) or (peg.3983) | -
N-[(R)-4'-Phosphopantothenoyl]-L-cysteine carboxy-lyase | H+ + (R)-4'-Phosphopantothenoyl-L-cysteine → CO2 + Phosphopantetheine | cytosol | 4.1.1.36 | (peg.2999) or (peg.3983) | -
ATP:pantetheine-4'-phosphate adenylyltransferase | ATP + Phosphopantetheine ⇌ PPi + Dephospho-CoA | cytosol | 2.7.7.3 | peg.4112 | -
ATP:dephospho-CoA 3'-phosphotransferase | ATP + Dephospho-CoA → ADP + CoA | cytosol | 2.7.1.24 | peg.4765 | -
(R)-4'-Phosphopantothenate:L-cysteine ligase | ATP + L-Cysteine + 4-phosphopantothenate → PPi + AMP + (R)-4'-Phosphopantothenoyl-L-cysteine | cytosol | 6.3.2.5 | (peg.2999) or (peg.3983) | -